One subsystem of Caenorhabditis_elegans_metabolic_network_model_iCEL1273 (LewisLabUCSD/celegans_reconciliation), a genome-scale metabolic model of Caenorhabditis elegans: 41 reactions and 35 genes.

1. L-Tyrosine:tRNA(Tyr) ligase (AMP-forming)
   ATP + tRNA(Tyr) + L-Tyrosine → AMP + Diphosphate + L-Tyrosyl-tRNA(Tyr)  (cytosol)
   Genes: yars-1 [Y105E8A.19]

2. L-Tyrosine:tRNA(Tyr) ligase (AMP-forming)
   ATP + tRNA(Tyr) + L-Tyrosine → AMP + Diphosphate + L-Tyrosyl-tRNA(Tyr)  (mitochondria)
   Genes: yars-1

3. L-Methionine:tRNAMet ligase (AMP-forming)
   ATP + L-Methionine + tRNA(Met) → AMP + L-Methionyl-tRNA (Met) + Diphosphate  (cytosol)
   Genes: mars-1 or Y105E8A.20

4. L-Methionine:tRNAMet ligase (AMP-forming)
   ATP + L-Methionine + tRNA(Met) → AMP + L-Methionyl-tRNA (Met) + Diphosphate  (mitochondria)
   Genes: Y105E8A.20

5. L-Serine:tRNA(Ser) ligase (AMP-forming)
   ATP + L-Serine + tRNA(Ser) → AMP + Diphosphate + L-Seryl-tRNA(Ser)  (cytosol)
   Genes: sars-1

6. L-Serine:tRNA(Ser) ligase (AMP-forming)
   ATP + L-Serine + tRNA(Ser) → AMP + Diphosphate + L-Seryl-tRNA(Ser)  (mitochondria)
   Genes: sars-2

7. L-serine:tRNASec ligase (AMP-forming)
   ATP + L-Serine + tRNA(Sec) → AMP + Diphosphate + L-Seryl-tRNA(Sec)  (cytosol)
   Genes: sars-1

8. L-Aspartate:tRNA(Asp) ligase (AMP-forming)
   L-Aspartate + ATP + tRNA(Asp) → AMP + L-Aspartyl-tRNA(Asp) + Diphosphate  (cytosol)
   Genes: dars-1

9. L-Aspartate:tRNA(Asp) ligase (AMP-forming)
   L-Aspartate + ATP + tRNA(Asp) → AMP + L-Aspartyl-tRNA(Asp) + Diphosphate  (mitochondria)
   Genes: dars-2

10. glycine:tRNA(Gly) ligase (AMP-forming)
   ATP + Glycine + tRNA(Gly) → AMP + Glycyl-tRNA(Gly) + Diphosphate  (cytosol)
   Genes: gars-1

11. glycine:tRNA(Gly) ligase (AMP-forming)
   ATP + Glycine + tRNA(Gly) → AMP + Glycyl-tRNA(Gly) + Diphosphate  (mitochondria)
   Genes: gars-1

12. L-proline:tRNA(Pro) ligase (AMP-forming)
   ATP + L-Proline + tRNA(Pro) → AMP + Diphosphate + L-Prolyl-tRNA(Pro)  (cytosol)
   Genes: pars-1

13. L-proline:tRNA(Pro) ligase (AMP-forming)
   ATP + L-Proline + tRNA(Pro) → AMP + Diphosphate + L-Prolyl-tRNA(Pro)  (mitochondria)
   Genes: pars-2

14. L-Cysteine:tRNA(Cys) ligase (AMP-forming)
   ATP + L-Cysteine + tRNA(Cys) → AMP + L-Cysteinyl-tRNA(Cys) + Diphosphate  (cytosol)
   Genes: cars-1

15. L-Cysteine:tRNA(Cys) ligase (AMP-forming)
   ATP + L-Cysteine + tRNA(Cys) → AMP + L-Cysteinyl-tRNA(Cys) + Diphosphate  (mitochondria)
   Genes: cars-1

16. L-Glutamine:tRNA(Gln) ligase (AMP-forming)
   ATP + L-Glutamine + tRNA(Gln) → AMP + L-Glutaminyl-tRNA(Gln) + Diphosphate  (cytosol)
   Genes: qars-1

17. L-Asparagine:tRNA(Asn) ligase (AMP-forming)
   L-Asparagine + ATP + tRNA(Asn) → AMP + L-Asparaginyl-tRNA(Asn) + Diphosphate  (cytosol)
   Genes: nars-1

18. L-Asparagine:tRNA(Asn) ligase (AMP-forming)
   L-Asparagine + ATP + tRNA(Asn) → AMP + L-Asparaginyl-tRNA(Asn) + Diphosphate  (mitochondria)
   Genes: nars-2

19. L-Arginine:tRNA(Arg) ligase (AMP-forming)
   L-Arginine + ATP + tRNA(Arg) → AMP + L-Arginyl-tRNA(Arg) + Diphosphate  (cytosol)
   Genes: rars-1

20. L-Arginine:tRNA(Arg) ligase (AMP-forming)
   L-Arginine + ATP + tRNA(Arg) → AMP + L-Arginyl-tRNA(Arg) + Diphosphate  (mitochondria)
   Genes: rars-2

21. L-Tryptophan -tRNA(Trp) ligase (AMP-forming)
   ATP + tRNA(Trp) + L-Tryptophan → AMP + Diphosphate + L-Tryptophanyl-tRNA(Trp)  (cytosol)
   Genes: wars-1

22. L-Tryptophan -tRNA(Trp) ligase (AMP-forming)
   ATP + tRNA(Trp) + L-Tryptophan → AMP + Diphosphate + L-Tryptophanyl-tRNA(Trp)  (mitochondria)
   Genes: prx-10

23. L-Phenylalanine:tRNA(Ala) ligase (AMP-forming)
   ATP + L-Phenylalanine + tRNA(Phe) → AMP + L-Phenylalanyl-tRNA(Phe) + Diphosphate  (cytosol)
   Genes: fars-1 and fars-3

24. L-Phenylalanine:tRNA(Ala) ligase (AMP-forming)
   ATP + L-Phenylalanine + tRNA(Phe) → AMP + L-Phenylalanyl-tRNA(Phe) + Diphosphate  (mitochondria)
   Genes: fars-2

25. L-Histidine:tRNA(His) ligase (AMP-forming)
   ATP + L-Histidine + tRNA(His) → AMP + L-Histidyl-tRNA(His) + Diphosphate  (cytosol)
   Genes: hars-1

26. L-Histidine:tRNA(His) ligase (AMP-forming)
   ATP + L-Histidine + tRNA(His) → AMP + L-Histidyl-tRNA(His) + Diphosphate  (mitochondria)
   Genes: hars-1

27. L-Threonine:tRNA(Thr) ligase (AMP-forming)
   ATP + L-Threonine + tRNA(Thr) → AMP + Diphosphate + L-Threonyl-tRNA(Thr)  (cytosol)
   Genes: tars-1

28. L-Threonine:tRNA(Thr) ligase (AMP-forming)
   ATP + L-Threonine + tRNA(Thr) → AMP + Diphosphate + L-Threonyl-tRNA(Thr)  (mitochondria)
   Genes: tars-1

29. L-Leucine:tRNA(Leu) ligase (AMP-forming)
   ATP + L-Leucine + tRNA(Leu) → AMP + L-Leucyl-tRNA(Leu) + Diphosphate  (cytosol)
   Genes: lars-1

30. L-Leucine:tRNA(Leu) ligase (AMP-forming)
   ATP + L-Leucine + tRNA(Leu) → AMP + L-Leucyl-tRNA(Leu) + Diphosphate  (mitochondria)
   Genes: lars-2

31. L-Isoleucine:tRNA(Ile) ligase (AMP-forming)
   ATP + L-Isoleucine + tRNA(Ile) → AMP + L-Isoleucyl-tRNA(Ile) + Diphosphate  (cytosol)
   Genes: iars-1

32. L-Isoleucine:tRNA(Ile) ligase (AMP-forming)
   ATP + L-Isoleucine + tRNA(Ile) → AMP + L-Isoleucyl-tRNA(Ile) + Diphosphate  (mitochondria)
   Genes: iars-2

33. L-Lysine:tRNALys ligase (AMP-forming)
   ATP + L-Lysine + tRNA(Lys) → AMP + L-Lysine-tRNA (Lys) + Diphosphate  (cytosol)
   Genes: kars-1

34. L-Lysine:tRNALys ligase (AMP-forming)
   ATP + L-Lysine + tRNA(Lys) → AMP + L-Lysine-tRNA (Lys) + Diphosphate  (mitochondria)
   Genes: kars-1

35. L-Alanine:tRNA(Ala) ligase (AMP-forming)
   L-Alanine + ATP + tRNA(Ala) → L-Alanyl-tRNA(Ala) + AMP + Diphosphate  (cytosol)
   Genes: aars-2

36. L-Alanine:tRNA(Ala) ligase (AMP-forming)
   L-Alanine + ATP + tRNA(Ala) → L-Alanyl-tRNA(Ala) + AMP + Diphosphate  (mitochondria)
   Genes: aars-1

37. L-Valine:tRNAVal ligase (AMP-forming)
   ATP + tRNA(Val) + L-Valine → AMP + Diphosphate + L-Valyl-tRNA(Val)  (cytosol)
   Genes: glp-4 [vars-2]

38. L-Valine:tRNAVal ligase (AMP-forming)
   ATP + tRNA(Val) + L-Valine → AMP + Diphosphate + L-Valyl-tRNA(Val)  (mitochondria)
   Genes: vars-1

39. Selenocysteine:tRNASec ligase (AMP-forming)
   ATP + Selenocysteine + tRNA(Sec) → AMP + Diphosphate + L-Selenocysteinyl-tRNA(Sec)  (cytosol)
   Genes: sars-1

40. L-Glutamate:tRNA(Gln) ligase
   ATP + L-Glutamate + tRNA(Gln) → AMP + L-Glutamyl-tRNA(Gln) + Diphosphate  (mitochondria)
   Genes: unknown gene

41. Glu-tRNA(Gln):L-glutamine amido-ligase
   ATP + L-Glutamine + L-Glutamyl-tRNA(Gln) + H2O ⇌ ADP + L-Glutaminyl-tRNA(Gln) + L-Glutamate + H+ + Phosphate  (mitochondria)
   Genes: C39B5.6 and Y66D12A.7 and Y41D4A.6

Genes: yars-1, mars-1, Y105E8A.20, sars-1, sars-2, dars-1, dars-2, gars-1, pars-1, pars-2, cars-1, qars-1, C39B5.6, Y66D12A.7, Y41D4A.6, nars-1, nars-2, rars-1, rars-2, wars-1, prx-10, fars-1, fars-3, fars-2, hars-1, tars-1, lars-1, lars-2, iars-1, iars-2, kars-1, aars-2, aars-1, glp-4, vars-1

Subsystem: Aminoacyl-tRNA biosynthesis